One subsystem of Lactococcus_lactis_MG1363 (cnapy-org/metabolic-pathway-maps), a genome-scale metabolic model of Lactococcus lactis: 7 reactions and 1 gene.

reaction | equation | compartment | EC | gene rule | PMID
Dodecanoyl acyl carrier proteinmalonyl acyl carrier protein C acyltransferase | Dodecanoyl acyl carrier protein + Malonyl acyl carrier protein + H => Acyl carrier Protein + 3 Oxotetradecanoyl acyl carrier protein + CO2 | cytosol | - | llmg_1783 | -
Decanoyl acyl carrier proteinmalonyl acyl carrier protein C acyltransferase | Decanoyl acyl carrier protein + Malonyl acyl carrier protein + H => Acyl carrier Protein + CO2 + 3 Oxododecanoyl acyl carrier protein | cytosol | - | llmg_1783 | -
Octanoyl acyl carrier proteinmalonyl acyl carrier protein C acyltransferase decarboxylating | Malonyl acyl carrier protein + Octanoyl acyl carrier protein + H => Acyl carrier Protein + 3 Oxodecanoyl acyl carrier protein + CO2 | cytosol | - | llmg_1783 | -
Butyryl acyl carrier proteinmalonyl acyl carrier proteinC acyltransferase decarboxylating | Butyryl acyl carrier protein + Malonyl acyl carrier protein + H => Acyl carrier Protein + CO2 + 3 Oxohexanoyl acyl carrier protein | cytosol | - | llmg_1783 | -
Hexadecanoyl acyl carrier proteinmalonyl acyl carrier protein C acyltransferase | Malonyl acyl carrier protein + Hexadecanoyl acyl carrier protein + H => Acyl carrier Protein + CO2 + 3 Oxooctadecanoyl acp | cytosol | - | llmg_1783 | -
Tetradecanoyl acyl carrier proteinmalonyl acyl carrier protein C acyltransferase | Tetradecanoyl acyl carrier protein + Malonyl acyl carrier protein + H => Acyl carrier Protein + CO2 + 3 Oxohexadecanoyl acp | cytosol | - | llmg_1783 | -
Hexanoyl acyl carrier proteinmalonyl acyl carrier protein C acyltransferase | Hexanoyl acyl carrier protein + Malonyl acyl carrier protein + H => CO2 + Acyl carrier Protein + 3 Oxooctanoyl acyl carrier protein | cytosol | - | llmg_1783 | -

Subsystem: GENE ASSOCIATION: llmg 1783PROTEIN CLASS: 2.3.1.41PROTEIN ASSOCIATION: P 2.3.1.41